EMBL GEMs Escherichia coli IAI39: Transport, Outer Membrane
Organism: Escherichia coli IAI39
42 reactions and 36 genes.
The model file names no subsystems; reactions are grouped by the subsystem or pathway that their identifiers have in BiGG, VMH, KEGG or MetaCyc, so a group may be only a fragment of its pathway.

1. 1,4-alpha-D-glucan transport via diffusion (extracellular to periplasm) irreversible (14GLUCANtexi), EC 2.4.1.161
   1,4-alpha-D-glucan [extracellular space] -> 1,4-alpha-D-glucan [periplasm]
   Genes: YP_002410330.1

2. 4-Hydroxybenzoate transport (extracellular) (4HBZtex)
   4-Hydroxybenzoate [extracellular space] <-> 4-Hydroxybenzoate [periplasm]
   Genes: YP_002408746.1 or YP_002409946.1

3. N-acetylneuraminate transport via diffusion (extracellular to periplasm) (ACNAMtex)
   N-Acetylneuraminate [extracellular space] <-> N-Acetylneuraminate [periplasm]
   Genes: YP_002407731.1 or YP_002408181.1 or YP_002408312.1 or YP_002410637.1

4. Adenosine transport via diffusion (extracellular to periplasm) (ADNtex)
   Adenosine [extracellular space] <-> Adenosine [periplasm]
   Genes: YP_002406311.1 or YP_002408983.1

5. Arsenate transporter (extracellular to periplasm) (ASO4tex)
   Arsenate [extracellular space] <-> Arsenate [periplasm]
   Genes: YP_002408746.1 or YP_002409946.1

6. Benzoate transport via diffusion (extracellular to periplasm) (BZtex)
   Benzoate [extracellular space] <-> Benzoate [periplasm]
   Genes: YP_002408746.1 or YP_002409946.1

7. Chloramphenicol transport via TolC system (CMtpp)
   Chloramphenicol [periplasm] + H+ [periplasm] -> H+ [cytosol] + Chloramphenicol [extracellular space]
   Genes: (YP_002406254.1 and YP_002407638.1 and YP_002409438.1) or (YP_002406254.1 and YP_002408555.1 and YP_002409438.1) or (YP_002406254.1 and YP_002409438.1 and YP_002409908.1)

8. Deoxyadenosine transport via diffusion (extracellular to periplasm) (DADNtex)
   Deoxyadenosine [extracellular space] <-> Deoxyadenosine [periplasm]
   Genes: YP_002406311.1 or YP_002408983.1

9. Deoxycytidine transport via diffusion (extracellular to periplasm) (DCYTtex)
   Deoxycytidine [extracellular space] <-> Deoxycytidine [periplasm]
   Genes: YP_002406311.1 or YP_002408983.1

10. Fatty acid (dodecanoate) transport via facilitated irreversible diffusion (extracellular to periplasm) (DDCAtexi)
   Dodecanoate (n-C12:0) [extracellular space] -> Dodecanoate (n-C12:0) [periplasm]
   Genes: YP_002408451.1

11. Doxorubicin transport via TolC system (DOXRBCNtpp)
   Doxorubicin [periplasm] + H+ [periplasm] -> H+ [cytosol] + Doxorubicin [extracellular space]
   Genes: (YP_002406254.1 and YP_002407638.1 and YP_002409438.1) or (YP_002406254.1 and YP_002408555.1 and YP_002409438.1) or (YP_002406254.1 and YP_002409438.1 and YP_002409908.1)

12. Deoxyuridine transport via diffusion (extracellular to periplasm) (DURItex)
   Deoxyuridine [extracellular space] <-> Deoxyuridine [periplasm]
   Genes: YP_002406311.1 or YP_002408983.1

13. Ferric-dicitrate transport via ton system (extracellular) (FE3DCITtonex)
   Fe(III)dicitrate [extracellular space] + H+ [periplasm] -> H+ [cytosol] + Fe(III)dicitrate [periplasm]
   Genes: YP_002407588.1 and YP_002409407.1 and YP_002409408.1 and YP_002410626.1

14. Ferric 2,3-dihydroxybenzoylserine transport via ton system (extracellular) (FE3DHBZStonex)
   Ferric 2,3-dihydroxybenzoylserine [extracellular space] + H+ [periplasm] -> H+ [cytosol] + Ferric 2,3-dihydroxybenzoylserine [periplasm]
   Genes: (YP_002406738.1 and YP_002406739.1 and YP_002407067.1 and YP_002407954.1) or (YP_002406807.1 and YP_002407588.1 and YP_002409407.1 and YP_002409408.1) or (YP_002407067.1 and YP_002407588.1 and YP_002409407.1 and YP_002409408.1) or (YP_002407588.1 and YP_002409339.1 and YP_002409407.1 and YP_002409408.1) or (YP_002407588.1 and YP_002409407.1 and YP_002409408.1 and YP_002409894.1)

15. Fe-enterobactin transport via ton system (extracellular) (FEENTERtonex)
   Fe-enterobactin [extracellular space] + H+ [periplasm] -> H+ [cytosol] + Fe-enterobactin [periplasm]
   Genes: (YP_002406586.1 and YP_002407588.1 and YP_002409407.1 and YP_002409408.1) or (YP_002406586.1 and YP_002407954.1 and YP_002409407.1 and YP_002409408.1)

16. Ferroxamine transport via ton system (extracellular) (FEOXAMtonex)
   Ferroxamine [extracellular space] + H+ [periplasm] -> H+ [cytosol] + Ferroxamine [periplasm]
   Genes: YP_002406200.1 and YP_002407588.1 and YP_002409407.1 and YP_002409408.1

17. Fusidic acid transport via TolC system (FUSAtpp)
   Fusidic acid [periplasm] + H+ [periplasm] -> H+ [cytosol] + Fusidic acid [extracellular space]
   Genes: (YP_002406254.1 and YP_002407638.1 and YP_002409438.1) or (YP_002406254.1 and YP_002408555.1 and YP_002409438.1) or (YP_002406254.1 and YP_002409438.1 and YP_002409908.1)

18. Guanine transport via diffusion (extracellular to periplasm) (GUAtex)
   Guanine [extracellular space] <-> Guanine [periplasm]
   Genes: YP_002406311.1 or YP_002408746.1 or YP_002408983.1 or YP_002409946.1

19. Hexadecanoate transport via facilitated irreversible diffusion (extracellular to periplasm) (HDCAtexi)
   Hexadecanoate (n-C16:0) [extracellular space] -> Hexadecanoate (n-C16:0) [periplasm]
   Genes: YP_002408451.1

20. Hexadecenoate transport via facilitated irreversible diffusion (extracellular to periplasm) (HDCEAtexi)
   Hexadecenoate (n-C16:1) [extracellular space] -> Hexadecenoate (n-C16:1) [periplasm]
   Genes: YP_002408451.1

21. 4-hydroxyphenylacetate transport via diffusion (extracellular to periplasm) (HPAtex)
   4-Hydroxyphenylacetate [extracellular space] <-> 4-Hydroxyphenylacetate [periplasm]
   Genes: YP_002406330.1 or YP_002406444.1 or YP_002407438.1 or YP_002407695.1 or YP_002407731.1 or YP_002407886.1 or YP_002408181.1 or YP_002408312.1

22. Inosine transport via diffusion (extracellular to periplasm) (INStex)
   Inosine [extracellular space] <-> Inosine [periplasm]
   Genes: YP_002406311.1 or YP_002408983.1

23. Maltohexaose transport via diffusion (extracellular to periplasm) irreversible (MALTHXtexi)
   Maltohexaose [extracellular space] -> Maltohexaose [periplasm]
   Genes: YP_002410330.1

24. MaltopentaoseMaltotriose transport via diffusion (extracellular to periplasm) irreversible (MALTPTtexi)
   Maltopentaose [extracellular space] -> Maltopentaose [periplasm]
   Genes: YP_002410330.1

25. MaltoseMaltotriose transport via diffusion (extracellular to periplasm) irreversible (MALTtexi)
   Maltose [extracellular space] -> Maltose [periplasm]
   Genes: YP_002410330.1

26. Maltotriose transport via diffusion (extracellular to periplasm) irreversible (MALTTRtexi)
   Maltotriose [extracellular space] -> Maltotriose [periplasm]
   Genes: YP_002410330.1

27. MaltotetraoseMaltotriose transport via diffusion (extracellular to periplasm) irreversible (MALTTTRtexi)
   Maltotetraose [extracellular space] -> Maltotetraose [periplasm]
   Genes: YP_002410330.1

28. Minocycline transport via TolC system (MINCYCtpp)
   H+ [periplasm] + Minocycline [periplasm] -> H+ [cytosol] + Minocycline [extracellular space]
   Genes: (YP_002406254.1 and YP_002407638.1 and YP_002409438.1) or (YP_002406254.1 and YP_002408555.1 and YP_002409438.1) or (YP_002406254.1 and YP_002409438.1 and YP_002409908.1)

29. Myo-inositol phosphate transport via diffusion (extracellular to periplasm) (MINOHPtexi)
   Myo-Inositol hexakisphosphate [extracellular space] -> Myo-Inositol hexakisphosphate [periplasm]

30. Octadecanoate transport via facilitated irreversible diffusion (extracellular to periplasm) (OCDCAtexi)
   Octadecanoate (n-C18:0) [extracellular space] -> Octadecanoate (n-C18:0) [periplasm]
   Genes: YP_002408451.1

31. Octadecenoate (n-C18:1) transport via facilitated irreversible diffusion (extracellular to periplasm) (OCDCEAtexi)
   Octadecenoate (n-C18:1) [extracellular space] -> Octadecenoate (n-C18:1) [periplasm]
   Genes: YP_002408451.1

32. Oxalate:Formate antiporter (extracellular to periplasm) (OXFOtex)
   Oxalate [extracellular space] <-> Oxalate [periplasm]
   Genes: YP_002408746.1 or YP_002409946.1

33. Salmochelin S4 Fe III transport via ton system extracellular (SALCHS4FEtonex)
   H+ [periplasm] + Salmochelin-S4-Fe-III [extracellular space] -> H+ [cytosol] + Salmochelin-S4-Fe-III [periplasm]
   Genes: (YP_002406586.1 and YP_002407588.1 and YP_002409407.1 and YP_002409408.1) or (YP_002406586.1 and YP_002407954.1 and YP_002409407.1 and YP_002409408.1) or (YP_002406586.1 and YP_002408404.1 and YP_002410227.1 and YP_002410228.1) or (YP_002407067.1 and YP_002407588.1 and YP_002409407.1 and YP_002409408.1) or (YP_002407588.1 and YP_002409339.1 and YP_002409407.1 and YP_002409408.1) or (YP_002407588.1 and YP_002409407.1 and YP_002409408.1 and YP_002409894.1)

34. Toluene  outer membrane porin transport (TOLtex)
   Toluene [extracellular space] <-> Toluene [periplasm]
   Genes: YP_002408746.1 or YP_002409946.1

35. Tetradecanoate transport via facilitated irreversible diffusion (extracellular to periplasm) (TTDCAtexi)
   Tetradecanoate (n-C14:0) [extracellular space] -> Tetradecanoate (n-C14:0) [periplasm]
   Genes: YP_002408451.1

36. Tetradecenoate transport via facilitated irreversible diffusion (extracellular to periplasm) (TTDCEAtexi)
   Tetradecenoate (n-C14:1) [extracellular space] -> Tetradecenoate (n-C14:1) [periplasm]
   Genes: YP_002408451.1

37. Tetracycline transport via TolC system (TTRCYCtpp)
   H+ [periplasm] + Tetracycline [periplasm] -> H+ [cytosol] + Tetracycline [extracellular space]
   Genes: (YP_002406254.1 and YP_002407638.1 and YP_002409438.1) or (YP_002406254.1 and YP_002408555.1 and YP_002409438.1) or (YP_002406254.1 and YP_002409438.1 and YP_002409908.1)

38. Uridine transport via diffusion (extracellular to periplasm) (URItex)
   Uridine [extracellular space] <-> Uridine [periplasm]
   Genes: YP_002406311.1 or YP_002408983.1

39. Novobiocin transport via diffusion (extracellular to periplasm) (NOVBCNtex)
   Novobiocin [extracellular space] <-> Novobiocin [periplasm]
   Genes: none (spontaneous)

40. Novobiocin transport via TolC system (NOVBCNtpp)
   H+ [periplasm] + Novobiocin [periplasm] -> H+ [cytosol] + Novobiocin [extracellular space]
   Genes: (YP_002406254.1 and YP_002407638.1 and YP_002409438.1) or (YP_002406254.1 and YP_002408555.1 and YP_002409438.1) or (YP_002406254.1 and YP_002409438.1 and YP_002409908.1)

41. Rifampin transport via diffusion (extracellular to periplasm) (RFAMPtex)
   Rifampin [extracellular space] <-> Rifampin [periplasm]
   Genes: none (spontaneous)

42. Rifampin transport via TolC system (RFAMPtpp)
   H+ [periplasm] + Rifampin [periplasm] -> H+ [cytosol] + Rifampin [extracellular space]
   Genes: (YP_002406254.1 and YP_002407638.1 and YP_002409438.1) or (YP_002406254.1 and YP_002408555.1 and YP_002409438.1) or (YP_002406254.1 and YP_002409438.1 and YP_002409908.1)